# Selenocompound metabolism - Cupriavidus sp. USMAA2-4
KEGG pathway cuu00450
Organism: Cupriavidus sp. USMAA2-4 (Prokaryotes > Bacteria > Betaproteobacteria > Cupriavidus)
Genes are placed on KEGG's reference pathway by orthology. The organism may not use every step.
Class: Metabolism > Metabolism of other amino acids

## Reactions
* L-Selenocysteine => L-Alanine + Hydrogen selenide. L-Selenocysteine + Reduced acceptor <=> Hydrogen selenide + L-Alanine + Acceptor (R03599, EC 4.4.1.16). Catalysed by cysteine desulfurase / selenocysteine lyase: BKK79_27775.
* Hydrogen selenide => Selenophosphoric acid. ATP + Hydrogen selenide + H2O <=> AMP + Selenophosphoric acid + Orthophosphate (R03595, EC 2.7.9.3). Catalysed by selenide, water dikinase: BKK79_08875.
* L-Seryl-tRNA(Sec) + Selenophosphoric acid => L-Selenocysteinyl-tRNA(Sec). L-Seryl-tRNA(Sec) + Selenophosphoric acid <=> L-Selenocysteinyl-tRNA(Sec) + Orthophosphate (R08219, EC 2.9.1.1). Catalysed by L-seryl-tRNA(Ser) seleniumtransferase: BKK79_35630.
* Selenate => Adenylyl selenate. ATP + Selenate <=> Diphosphate + Adenylyl selenate (R04929, EC 2.7.7.4). Catalysed by sulfate adenylyltransferase subunit 1: BKK79_14940; sulfate adenylyltransferase subunit 2: BKK79_14935.
* L-Selenocystathionine => Selenohomocysteine. L-Selenocystathionine + H2O <=> Selenohomocysteine + Ammonia + Pyruvate (R04941, EC 4.4.1.13). Catalysed by cysteine-S-conjugate beta-lyase: BKK79_01475, BKK79_19490.
* Selenohomocysteine => L-Selenomethionine. Selenohomocysteine + 5-Methyltetrahydropteroyltri-L-glutamate <=> L-Selenomethionine + Tetrahydropteroyltri-L-glutamate (R09365, EC 2.1.1.13, 2.1.1.14). Catalysed by 5-methyltetrahydrofolate--homocysteine methyltransferase: BKK79_09805; 5-methyltetrahydropteroyltriglutamate--homocysteine methyltransferase: BKK79_00410.
* L-Selenomethionine => Selenomethionyl-tRNA(Met). ATP + L-Selenomethionine + tRNA(Met) <=> AMP + Diphosphate + Selenomethionyl-tRNA(Met) (R04773, EC 6.1.1.10). Catalysed by methionyl-tRNA synthetase: BKK79_15160.
* Selenite => Hydrogen selenide. Hydrogen selenide + 3 NADP+ + 3 H2O <=> Selenite + 3 NADPH + 5 H+ (R03596, EC 1.8.1.9). Catalysed by thioredoxin reductase (NADPH): BKK79_04030, BKK79_05950, BKK79_17230, BKK79_35135.
* Methylselenic acid => Methaneselenol. 2 NADPH + 2 H+ + Methylselenic acid <=> 2 NADP+ + 2 H2O + Methaneselenol (R09372, EC 1.8.1.9). Catalysed by thioredoxin reductase (NADPH): BKK79_04030, BKK79_05950, BKK79_17230, BKK79_35135.
